One subsystem of Path2Models BMID000000141123, a genome-scale metabolic model of Geobacillus sp. (strain C56-T3): 4 reactions and 6 genes.
The model assigns no subsystems; reactions are grouped by the KEGG pathway of their KEGG reaction, so a group may be only a fragment of its pathway. Arrows are two-way because the pipeline did not curate directions.

1. 2-phenylacetamide amidohydrolase, EC 3.5.1.4
   H(+) + H2O + 2-phenylacetamide ⇌ H(+) + NH4(+) + phenylacetate  (intracellular)
   Genes: GC56T3_1234
   KEGG R02540

2. R05551, EC 3.5.1.4, 3.5.1.49
   H2O + acrylamide ⇌ acrylate + NH4(+)  (intracellular)
   Genes: GC56T3_1234 or MetaCyc_GI2V_385_MONOMER or MetaCyc_GI2V_2238_MONOMER
   KEGG R05551

3. R05404, EC 1.13.11.2
   H(+) + 2-Hydroxy-6-oxoocta-2,4,7-trienoate ⇌ dioxygen + 3-Vinylcatechol  (intracellular)
   Genes: GC56T3_2844
   KEGG R05404

4. 4-fumarylacetoacetate fumarylhydrolase, EC 3.7.1.2
   H2O + 4-fumarylacetoacetate(2-) ⇌ H(+) + acetoacetate + fumarate(2-)  (intracellular)
   Genes: MetaCyc_GI2V_1624_MONOMER or MetaCyc_GI2V_2065_MONOMER
   KEGG R01364

Genes: GC56T3_1234, MetaCyc_GI2V_385_MONOMER, MetaCyc_GI2V_2238_MONOMER, GC56T3_2844, MetaCyc_GI2V_1624_MONOMER, MetaCyc_GI2V_2065_MONOMER

Subsystem: Styrene degradation